Cardiolipin Biosynthesis CL(18:1(9Z)/22:6(4Z,7Z,10Z,13Z,16Z,19Z)/16:1(9Z)/16:0) (SMP0216267)

Organism: Homo sapiens
Category: Metabolite Pathway / Metabolic

Description:
Cardiolipin (CL) is an important component of the inner mitochondrial membrane where it constitutes about 20% of the total lipid composition. It is essential for the optimal function of numerous enzymes that are involved in mitochondrial energy metabolism (Wikipedia). Cardiolipin biosynthesis occurs mainly in the mitochondria, but there also exists an alternative synthesis route for CDP-diacylglycerol that takes place in the endoplasmic reticulum. This second route may supplement this pathway. All membrane-localized enzymes are coloured dark green in the image. First, dihydroxyacetone phosphate (or glycerone phosphate) from glycolysis is used by the cytosolic enzyme glycerol-3-phosphate dehydrogenase [NAD(+)] to synthesize sn-glycerol 3-phosphate. Second, the mitochondrial outer membrane enzyme glycerol-3-phosphate acyltransferase esterifies an acyl-group to the sn-1 position of sn-glycerol 3-phosphate to form 1-acyl-sn-glycerol 3-phosphate (lysophosphatidic acid or LPA). Third, the enzyme 1-acyl-sn-glycerol-3-phosphate acyltransferase converts LPA into phosphatidic acid (PA or 1,2-diacyl-sn-glycerol 3-phosphate) by esterifying an acyl-group to the sn-2 position of the glycerol backbone. PA is then transferred to the inner mitochondrial membrane to continue cardiolipin synthesis. Fourth, magnesium-dependent phosphatidate cytidylyltransferase catalyzes the conversion of PA into CDP-diacylglycerol. Fifth, CDP-diacylglycerol--glycerol-3-phosphate 3-phosphatidyltransferase synthesizes phosphatidylglycerophosphate (PGP). Sixth, phosphatidylglycerophosphatase and protein-tyrosine phosphatase dephosphorylates PGP to form phosphatidylglycerol (PG). Last, cardiolipin synthase catalyzes the synthesis of cardiolipin by transferring a phosphatidyl group from a second CDP-diacylglycerol to PG. It requires a divalent metal cation cofactor.

Reactions among these elements:
1. Dihydroxyacetone phosphate + NADH => Glycerol 3-phosphate + NAD; catalyst: Glycerol-3-phosphate dehydrogenase [NAD(+)], cytoplasmic (GPD1)
2. Oleoyl-CoA + Glycerol 3-phosphate => Coenzyme A + LysoPA(18:1(9Z)/0:0); catalyst: Glycerol-3-phosphate acyltransferase (GPAM), glycerol-3-phosphate acyltransferase
3. LysoPA(18:1(9Z)/0:0) + Docosahexaenoyl-CoA => PA(18:1(9Z)/22:6(4Z,7Z,10Z,13Z,16Z,19Z)) + Coenzyme A; catalyst: 1-Acyl-sn-glycerol-3-phosphate acyltransferase epsilon (AGPAT5)
4. Cytidine triphosphate + PA(18:1(9Z)/22:6(4Z,7Z,10Z,13Z,16Z,19Z)) => Pyrophosphate + CDP-DG(18:1(9Z)/22:6(4Z,7Z,10Z,13Z,16Z,19Z)); catalyst: Phosphatidate cytidylyltransferase 2 (CDS2)
5. CDP-DG(18:1(9Z)/22:6(4Z,7Z,10Z,13Z,16Z,19Z)) + Glycerol 3-phosphate => PGP(18:1(9Z)/22:6(4Z,7Z,10Z,13Z,16Z,19Z)) + Cytidine monophosphate; catalyst: CDP-diacylglycerol--glycerol-3-phosphate 3-phosphatidyltransferase, mitochondrial (PGS1)

Proteins:
Glycerol-3-phosphate dehydrogenase [NAD(+)], cytoplasmic (GPD1, P21695); 1-Acyl-sn-glycerol-3-phosphate acyltransferase epsilon (AGPAT5, Q9NUQ2); Phosphatidate cytidylyltransferase 2 (CDS2, O95674); CDP-diacylglycerol--glycerol-3-phosphate 3-phosphatidyltransferase, mitochondrial (PGS1, Q32NB8); Phosphatidylglycerophosphatase and protein-tyrosine phosphatase 1 (PTPMT1, Q8WUK0); Cardiolipin synthase (CRLS1, Q9UJA2); Glycerol-3-phosphate acyltransferase

Genes in the diagram:
GPAM

Metabolites:
CDP-DG(16:1(9Z)/16:0); CDP-DG(18:1(9Z)/22:6(4Z,7Z,10Z,13Z,16Z,19Z)); Coenzyme A; Cytidine monophosphate; Cytidine triphosphate; Dihydroxyacetone phosphate; Docosahexaenoyl-CoA; Glycerol 3-phosphate; Hydrogen Ion; LysoPA(18:1(9Z)/0:0); NAD; NADH; Oleoyl-CoA; PA(18:1(9Z)/22:6(4Z,7Z,10Z,13Z,16Z,19Z)); PG(16:0/16:0); PGP(18:1(9Z)/22:6(4Z,7Z,10Z,13Z,16Z,19Z)); Phosphate; Pyrophosphate; Water

References:
PMID 16678169, PMID 21173190, PMID 22409430, PMID 18238778, PMID 16460752, PMID 24549054, PMID 7772607, PMID 14702039, PMID 17974005